PlantCoreMetabolism v1.3.0 (lisa-schoenherr/BHAC_C3_C4_model): ascorbateglutathionecycle
Organism: an organism or community that the file does not name
7 reactions.

reaction | equation | compartment | EC | gene rule | PMID
RXN_3522_p: RXN-3522:NIL | H+ + NADPH + 2 CPD-318 → NADP + 2 L-Ascorbate | plastid | 1.6.5.4 | - | -
RXN_3521_p: RXN-3521:NIL | 2 L-Ascorbate + HYDROGEN-PEROXIDE → 2 H2O + 2 CPD-318 | plastid | 1.11.1.11 | - | -
RXN_3523_p: RXN-3523:NIL | 2 CPD-318 → L-DEHYDRO-ASCORBATE + L-Ascorbate | plastid | - | - | -
1.8.5.1_RXN_p: 1.8.5.1-RXN:Glutathione dehydrogenase (ascorbate) | L-DEHYDRO-ASCORBATE + 2 GSH → 0.09 H+ + L-Ascorbate + OXIDIZED-GLUTATHIONE | plastid | 1.8.5.1 | - | -
GLUTATHIONE_REDUCT_NADPH_RXN_p: GLUTATHIONE-REDUCT-NADPH-RXN:Glutathione reductase (NADPH) | 1.09 H+ + NADPH + OXIDIZED-GLUTATHIONE → NADP + 2 GSH | plastid | 1.8.1.7 | - | -
1.8.5.1_RXN_m: 1.8.5.1-RXN:Glutathione dehydrogenase (ascorbate) | 2 GSH + L-DEHYDRO-ASCORBATE → 0.09 H+ + L-Ascorbate + OXIDIZED-GLUTATHIONE | mitochondrion | 1.8.5.1 | - | -
GLUTATHIONE_REDUCT_NADPH_RXN_m: GLUTATHIONE-REDUCT-NADPH-RXN:Glutathione reductase (NADPH) | 1.09 H+ + NADPH + OXIDIZED-GLUTATHIONE → NADP + 2 GSH | mitochondrion | 1.8.1.7 | - | -